AGORA2 Staphylococcus aureus M0216: Naphthalene degradation
Organism: Staphylococcus aureus M0216
3 reactions and 1 gene.

reaction | equation | compartment | EC | gene rule | PMID
HSNOOX: salicylate,NADH:oxygen oxidoreductase | 4-Hydroxymethylsalicylate + 2 H+ + NADH + O2 => 4-Hydroxymethylcatechol + CO2 + H2O + NAD+ | cytosol | 1.14.13.1 | UGG_RS12995 | -
MCREAOOX: salicylate,NADH:oxygen oxidoreductase | 2 H+ + m-Cresotic acid + NADH + O2 => 4-Methylcatechol + CO2 + H2O + NAD+ | cytosol | 1.14.13.1 | UGG_RS12995 | -
SNOOX: salicylate,NADH:oxygen oxidoreductase | 3-Methylsalicylate + 2 H+ + NADH + O2 => 3-Methylcatechol + CO2 + H2O + NAD+ | cytosol | 1.14.13.1 | UGG_RS12995 | -